Arginine Biosynthesis in Vibrio cholerae O395
Subsystem of Vibrio_cholerae_O395_SEED_model (yw595/SEED), a genome-scale metabolic model of Vibrio cholerae O395. It holds 7 reactions and 7 genes.

1. N2-Acetyl-L-ornithine:2-oxoglutarate aminotransferase (rxn01637), EC 2.6.1.11
   2-Oxoglutarate + N-Acetylornithine <=> L-Glutamate + 2-Acetamido-5-oxopentanoate  (cytosol)
   Genes: peg.2777

2. N2-Acetyl-L-ornithine amidohydrolase (rxn00469), EC 3.5.1.16
   H2O + N-Acetylornithine <=> Acetate + Ornithine  (cytosol)
   Genes: peg.2801

3. Carbamoyl-phosphate:L-ornithine carbamoyltransferase (rxn01019), EC 2.1.3.3
   Ornithine + Carbamoylphosphate => Phosphate + 2 H+ + Citrulline  (cytosol)
   Genes: peg.2678

4. L-Citrulline:L-aspartate ligase (AMP-forming) (rxn01434), EC 6.3.4.5
   ATP + L-Aspartate + Citrulline <=> PPi + AMP + L-Argininosuccinate  (cytosol)
   Genes: peg.2798

5. N-(L-Argininosuccinate) arginie-lyase (rxn00802), EC 4.3.2.1
   L-Argininosuccinate <=> L-Arginine + Fumarate  (cytosol)
   Genes: peg.2797

6. ATP:N-acetyl-L-glutamate 5-phosphotransferase (rxn01917), EC 2.7.2.8
   ATP + H+ + N-Acetyl-L-glutamate <=> ADP + n-acetylglutamyl-phosphate  (cytosol)
   Genes: peg.2799

7. N-Acetyl-L-glutamate-5-semialdehyde:NADP+ 5-oxidoreductase (rxn02465), EC 1.2.1.38
   NADPH + n-acetylglutamyl-phosphate => NADP + Phosphate + 2-Acetamido-5-oxopentanoate  (cytosol)
   Genes: peg.2800